Pathway: Carbon fixation in photosynthetic organisms - Methylobacterium sp. XJLW
KEGG pathway metx00710
Organism: Methylobacterium sp. XJLW (Prokaryotes > Bacteria > Alphaproteobacteria > Methylobacterium)
Derived from the reference map by orthology, which does not show that the pathway is active here.
Only part of this genome's gene assignments is listed here.
Class: Metabolism > Energy metabolism

## Reactions
  3-Phospho-D-glycerate => 3-Phospho-D-glyceroyl phosphate. ATP + 3-Phospho-D-glycerate <=> ADP + 3-Phospho-D-glyceroyl phosphate (R01512, EC 2.7.2.3). Catalysed by phosphoglycerate kinase: A3862_01460.
  D-Glyceraldehyde 3-phosphate + Glycerone phosphate => D-Fructose 1,6-bisphosphate. D-Fructose 1,6-bisphosphate <=> Glycerone phosphate + D-Glyceraldehyde 3-phosphate (R01068, EC 4.1.2.13). Catalysed by fructose-bisphosphate aldolase, class I: A3862_25045.
  D-Fructose 1,6-bisphosphate => D-Fructose 6-phosphate. D-Fructose 1,6-bisphosphate + H2O <=> D-Fructose 6-phosphate + Orthophosphate (R00762, EC 3.1.3.11). Catalysed by fructose-1,6-bisphosphatase I: A3862_13655; fructose-1,6-bisphosphatase II / sedoheptulose-1,7-bisphosphatase: A3862_17205.
  D-Fructose 6-phosphate + D-Glyceraldehyde 3-phosphate <=> D-Erythrose 4-phosphate + D-Xylulose 5-phosphate (R01067, EC 2.2.1.1). Catalysed by transketolase: A3862_16840.
  D-Erythrose 4-phosphate + Glycerone phosphate => Sedoheptulose 1,7-bisphosphate. Sedoheptulose 1,7-bisphosphate <=> Glycerone phosphate + D-Erythrose 4-phosphate (R01829, EC 4.1.2.13). Catalysed by fructose-bisphosphate aldolase, class I: A3862_25045.
  D-Erythrose 4-phosphate + D-Fructose 6-phosphate => Sedoheptulose 7-phosphate + D-Glyceraldehyde 3-phosphate. Sedoheptulose 7-phosphate + D-Glyceraldehyde 3-phosphate <=> D-Erythrose 4-phosphate + D-Fructose 6-phosphate (R08575, EC 2.2.1.2). Catalysed by transaldolase / glucose-6-phosphate isomerase: A3862_19250.
  Sedoheptulose 1,7-bisphosphate => Sedoheptulose 7-phosphate. Sedoheptulose 1,7-bisphosphate + H2O <=> Sedoheptulose 7-phosphate + Orthophosphate (R01845, EC 3.1.3.11, 3.1.3.37). Catalysed by fructose-1,6-bisphosphatase II / sedoheptulose-1,7-bisphosphatase: A3862_17205.
  Sedoheptulose 7-phosphate + D-Glyceraldehyde 3-phosphate <=> D-Ribose 5-phosphate + D-Xylulose 5-phosphate (R01641, EC 2.2.1.1). Catalysed by transketolase: A3862_16840.
  D-Ribose 5-phosphate <=> D-Ribulose 5-phosphate (R01056, EC 5.3.1.6). Catalysed by ribose 5-phosphate isomerase A: A3862_18260.
  Oxaloacetate => (S)-Malate. (S)-Malate + NAD+ <=> Oxaloacetate + NADH + H+ (R00342, EC 1.1.1.37). Catalysed by malate dehydrogenase: A3862_25980.
